Transport in an organism or community that the file does not name (part 1 of 2)
Subsystem of model_updatedBiggDatabase (BioSystemsUM/bit-analysis), a genome-scale metabolic model of an organism or community that the file does not name. It holds 302 reactions and 61 genes.
The model file names no subsystems; reactions are grouped by the subsystem or pathway that their identifiers have in BiGG, VMH, KEGG or MetaCyc, so a group may be only a fragment of its pathway.

1. pep c+glc aD e→pyr c+g6p A c
   glc aD e Alpha D-glucose [extracellular space] + pep c Phosphoenolpyruvate [cytosol] → pyr c Pyruvate [cytosol] + g6p A c Alpha-D-glucose 6 phosphate [cytosol]

2. h c+pyr c⇌h m+pyr m
   h c H+ [cytosol] + pyr c Pyruvate [cytosol] ⇌ pyr m Pyruvate [mitochondria] + h m H+ [mitochondria]

3. h c+pi c⇌h m+pi m
   pi c Phosphate [cytosol] + h c H+ [cytosol] ⇌ h m H+ [mitochondria] + pi m Phosphate [mitochondria]

4. h c+tyr L c⇌h m+tyr L m
   tyr L c L-Tyrosine [cytosol] + h c H+ [cytosol] ⇌ h m H+ [mitochondria] + tyr L m L-Tyrosine [mitochondria]

5. h c+thr L c⇌h m+thr L m
   thr L c L-Threonine [cytosol] + h c H+ [cytosol] ⇌ h m H+ [mitochondria] + thr L m L-Threonine [mitochondria]

6. h c+pro L c⇌h m+pro L m
   h c H+ [cytosol] + pro L c L-Proline [cytosol] ⇌ h m H+ [mitochondria] + pro L m L-Proline [mitochondria]

7. 3.0h c+adp m+pi m→atp m+h2o m+2.0h m, EC 3.6.3.14
   3 h c H+ [cytosol] + adp m ADP C10H12N5O10P2 [mitochondria] + pi m Phosphate [mitochondria] → atp m ATP C10H12N5O13P3 [mitochondria] + h2o m H2O H2O [mitochondria] + 2 h m H+ [mitochondria]

8. h e+pyr e⇌h c+pyr c
   h e H+ [extracellular space] + pyr e Pyruvate [extracellular space] ⇌ h c H+ [cytosol] + pyr c Pyruvate [cytosol]

9. h e+pi e⇌h c+pi c
   pi e Phosphate [extracellular space] + h e H+ [extracellular space] ⇌ pi c Phosphate [cytosol] + h c H+ [cytosol]

10. h e+thr L e⇌h c+thr L c
   thr L e L-Threonine [extracellular space] + h e H+ [extracellular space] ⇌ thr L c L-Threonine [cytosol] + h c H+ [cytosol]

11. ac e+h e⇌ac c+h c
   ac e Acetate [extracellular space] + h e H+ [extracellular space] ⇌ ac c Acetate [cytosol] + h c H+ [cytosol]

12. ac c⇌ac m
   ac c Acetate [cytosol] ⇌ ac m Acetate [mitochondria]

13. h e+inost e⇌h c+inost c
   h e H+ [extracellular space] + inost e Myo-Inositol [extracellular space] ⇌ h c H+ [cytosol] + inost c Myo-Inositol [cytosol]

14. no3 c+h e⇌h c+no3 e
   h e H+ [extracellular space] + no3 c Nitrate [cytosol] ⇌ h c H+ [cytosol] + no3 e Nitrate [extracellular space]

15. h e+pro L e⇌h c+pro L c
   pro L e L-Proline [extracellular space] + h e H+ [extracellular space] ⇌ h c H+ [cytosol] + pro L c L-Proline [cytosol]

16. h e+ile L e⇌h c+ile L c
   h e H+ [extracellular space] + ile L e L-Isoleucine [extracellular space] ⇌ h c H+ [cytosol] + ile L c L-Isoleucine [cytosol]

17. h e+2hxmp e⇌h c+2hxmp c
   2hxmp e 2 Hydroxymethyl phenol C7H8O2 [extracellular space] + h e H+ [extracellular space] ⇌ h c H+ [cytosol] + 2hxmp c 2 Hydroxymethyl phenol C7H8O2 [cytosol]

18. h e+orn e⇌h c+orn c
   orn e Ornithine [extracellular space] + h e H+ [extracellular space] ⇌ h c H+ [cytosol] + orn c Ornithine [cytosol]
   Genes: WP_014608109

19. glc D e+h e⇌glc D c+h c
   h e H+ [extracellular space] + glc D e D-Glucose [extracellular space] ⇌ h c H+ [cytosol] + glc D c D-Glucose [cytosol]

20. acac e+h e⇌acac c+h c
   h e H+ [extracellular space] + acac e Acetoacetate [extracellular space] ⇌ h c H+ [cytosol] + acac c Acetoacetate [cytosol]

21. acac c⇌acac m
   acac c Acetoacetate [cytosol] ⇌ acac m Acetoacetate [mitochondria]

22. k c+h e⇌h c+k e
   h e H+ [extracellular space] + k c Potassium [cytosol] ⇌ h c H+ [cytosol] + k e Potassium [extracellular space]

23. h e+chor e⇌chor c+h c
   h e H+ [extracellular space] + chor e Chorismate [extracellular space] ⇌ h c H+ [cytosol] + chor c Chorismate [cytosol]

24. h c+mal L e→mal L c+h e
   h c H+ [cytosol] + mal L e L-Malate [extracellular space] → h e H+ [extracellular space] + mal L c L-Malate [cytosol]
   Genes: WP_011226824

25. asp L e+h e→asp L c+h c
   h e H+ [extracellular space] + asp L e L-Aspartate [extracellular space] → h c H+ [cytosol] + asp L c L-Aspartate [cytosol]

26. asp L c⇌asp L m
   asp L c L-Aspartate [cytosol] ⇌ asp L m L-Aspartate [mitochondria]

27. glu L c+asp L m⇌asp L c+glu L m
   glu L c L-Glutamate [cytosol] + asp L m L-Aspartate [mitochondria] ⇌ glu L m L-Glutamate [mitochondria] + asp L c L-Aspartate [cytosol]

28. asp L e+h e⇌asp L c+h c
   h e H+ [extracellular space] + asp L e L-Aspartate [extracellular space] ⇌ h c H+ [cytosol] + asp L c L-Aspartate [cytosol]

29. ala D e+h e⇌ala D c+h c
   ala D e D-Alanine [extracellular space] + h e H+ [extracellular space] ⇌ h c H+ [cytosol] + ala D c D-Alanine [cytosol]
   Genes: WP_014621564

30. gly e+h e⇌gly c+h c
   h e H+ [extracellular space] + gly e Glycine [extracellular space] ⇌ h c H+ [cytosol] + gly c Glycine [cytosol]
   Genes: WP_014621564

31. gly c⇌gly m
   gly c Glycine [cytosol] ⇌ gly m Glycine [mitochondria]

32. h e+lys L e⇌h c+lys L c
   h e H+ [extracellular space] + lys L e L-Lysine [extracellular space] ⇌ h c H+ [cytosol] + lys L c L-Lysine [cytosol]

33. adp c+pi c+4.0h e⇌atp c+3.0h c+h2o c, EC 3.6.3.14
   pi c Phosphate [cytosol] + adp c ADP C10H12N5O10P2 [cytosol] + 4 h e H+ [extracellular space] ⇌ 3 h c H+ [cytosol] + atp c ATP C10H12N5O13P3 [cytosol] + h2o c H2O H2O [cytosol]

34. atp c+h2o c+na1 c←adp c+h c+pi c+na1 e, EC 3.6.3.7, 3.6.3.15
   pi c Phosphate [cytosol] + adp c ADP C10H12N5O10P2 [cytosol] + h c H+ [cytosol] + na1 e Sodium [extracellular space] → na1 c Sodium [cytosol] + atp c ATP C10H12N5O13P3 [cytosol] + h2o c H2O H2O [cytosol]

35. ala L e+na1 e⇌ala L c+na1 c
   na1 e Sodium [extracellular space] + ala L e L-Alanine [extracellular space] ⇌ na1 c Sodium [cytosol] + ala L c L-Alanine [cytosol]
   Genes: WP_014621564

36. ala L m←ala L c
   ala L c L-Alanine [cytosol] → ala L m L-Alanine [mitochondria]

37. ala L e⇌ala L c
   ala L e L-Alanine [extracellular space] ⇌ ala L c L-Alanine [cytosol]

38. h e⇌h c
   h e H+ [extracellular space] ⇌ h c H+ [cytosol]

39. cit e+h e⇌cit c+h c
   h e H+ [extracellular space] + cit e Citrate [extracellular space] ⇌ h c H+ [cytosol] + cit c Citrate [cytosol]

40. cit c+mal L m⇌mal L c+cit m
   cit c Citrate [cytosol] + mal L m L-Malate [mitochondria] ⇌ mal L c L-Malate [cytosol] + cit m Citrate [mitochondria]

41. mal L x⇌mal L c
   mal L x L-Malate [peroxisome/glyoxysome] ⇌ mal L c L-Malate [cytosol]

42. mal L c+succ m⇌succ c+mal L m
   succ m Succinate [mitochondria] + mal L c L-Malate [cytosol] ⇌ succ c Succinate [cytosol] + mal L m L-Malate [mitochondria]

43. mal L c+akg m⇌akg c+mal L m
   mal L c L-Malate [cytosol] + akg m 2-Oxoglutarate [mitochondria] ⇌ akg c 2-Oxoglutarate [cytosol] + mal L m L-Malate [mitochondria]

44. akg e⇌akg c
   akg e 2-Oxoglutarate [extracellular space] ⇌ akg c 2-Oxoglutarate [cytosol]

45. succ c⇌succ x
   succ c Succinate [cytosol] ⇌ succ x Succinate [peroxisome/glyoxysome]

46. succ e⇌succ c
   succ e Succinate [extracellular space] ⇌ succ c Succinate [cytosol]

47. h e+no3 e⇌h c+no3 c
   h e H+ [extracellular space] + no3 e Nitrate [extracellular space] ⇌ h c H+ [cytosol] + no3 c Nitrate [cytosol]

48. glu L e+h e⇌glu L c+h c
   glu L e L-Glutamate [extracellular space] + h e H+ [extracellular space] ⇌ h c H+ [cytosol] + glu L c L-Glutamate [cytosol]

49. glu L c⇌glu L m
   glu L c L-Glutamate [cytosol] ⇌ glu L m L-Glutamate [mitochondria]

50. h e+hqn e⇌h c+hqn c
   h e H+ [extracellular space] + hqn e Hydroquinone [extracellular space] ⇌ h c H+ [cytosol] + hqn c Hydroquinone [cytosol]

51. h e+val L e⇌h c+val L c
   h e H+ [extracellular space] + val L e L-Valine [extracellular space] ⇌ h c H+ [cytosol] + val L c L-Valine [cytosol]

52. h e+lac L e⇌h c+lac L c
   h e H+ [extracellular space] + lac L e L-Lactate [extracellular space] ⇌ h c H+ [cytosol] + lac L c L-Lactate [cytosol]

53. cys L e+h e⇌cys L c+h c
   h e H+ [extracellular space] + cys L e L-Cysteine [extracellular space] ⇌ h c H+ [cytosol] + cys L c L-Cysteine [cytosol]

54. thym c+h e⇌h c+thym e
   h e H+ [extracellular space] + thym c Thymine C5H6N2O2 [cytosol] ⇌ h c H+ [cytosol] + thym e Thymine C5H6N2O2 [extracellular space]

55. 23dhb c+h c→d23hb e
   h c H+ [cytosol] + 23dhb c 2,3-Dihydroxybenzoate [cytosol] → d23hb e 2,3-dihydroxybenzoate [extracellular space]

56. h e+leu L e⇌h c+leu L c
   h e H+ [extracellular space] + leu L e L-Leucine [extracellular space] ⇌ h c H+ [cytosol] + leu L c L-Leucine [cytosol]

57. leu L c⇌leu L m
   leu L c L-Leucine [cytosol] ⇌ leu L m L-Leucine [mitochondria]

58. thym_e⇌
   thym e Thymine C5H6N2O2 [extracellular space] → thym_e_Thymine C5H6N2O2_C5H6N2O2 [outside]

59. val L c⇌val L m
   val L c L-Valine [cytosol] ⇌ val L m L-Valine [mitochondria]

60. h e+ser D e→h c+ser D c
   h e H+ [extracellular space] + ser D e D-Serine [extracellular space] → h c H+ [cytosol] + ser D c D-Serine [cytosol]
   Genes: WP_014621564

61. h e+ura e→h c+ura c
   ura e Uracil [extracellular space] + h e H+ [extracellular space] → h c H+ [cytosol] + ura c Uracil [cytosol]
   Genes: WP_011680858

62. h e+orot e→h c+orot c
   h e H+ [extracellular space] + orot_e_Orotate C5H3N2O4 [extracellular space] → h c H+ [cytosol] + orot c Orotate C5H3N2O4 [cytosol]

63. h e+phe L e→h c+phe L c
   h e H+ [extracellular space] + phe L e L-Phenylalanine [extracellular space] → h c H+ [cytosol] + phe L c L-Phenylalanine [cytosol]

64. h e+his L e→h c+his L c
   h e H+ [extracellular space] + his L e L-Histidine [extracellular space] → h c H+ [cytosol] + his L c L-Histidine [cytosol]

65. h e+hxan e→h c+hxan c
   hxan e Hypoxanthine [extracellular space] + h e H+ [extracellular space] → h c H+ [cytosol] + hxan c Hypoxanthine [cytosol]

66. hxan e⇌hxan c
   hxan e Hypoxanthine [extracellular space] ⇌ hxan c Hypoxanthine [cytosol]

67. h e+met L e→h c+met L c
   h e H+ [extracellular space] + met L e L-Methionine [extracellular space] → h c H+ [cytosol] + met L c L-Methionine [cytosol]

68. h e+uri e→h c+uri c
   h e H+ [extracellular space] + uri e Uridine [extracellular space] → h c H+ [cytosol] + uri c Uridine [cytosol]

69. h e+ribflv e→h c+ribflv c
   h e H+ [extracellular space] + ribflv e Riboflavin C17H20N4O6 [extracellular space] → h c H+ [cytosol] + ribflv c Riboflavin C17H20N4O6 [cytosol]

70. h e+pro L e→h c+pro L c
   pro L e L-Proline [extracellular space] + h e H+ [extracellular space] → h c H+ [cytosol] + pro L c L-Proline [cytosol]

71. adn e+h e→adn c+h c
   h e H+ [extracellular space] + adn e Adenosine [extracellular space] → h c H+ [cytosol] + adn c Adenosine [cytosol]

72. ade e+h e→ade c+h c
   h e H+ [extracellular space] + ade e Adenine [extracellular space] → ade c Adenine [cytosol] + h c H+ [cytosol]

73. h e+ser L e→h c+ser L c
   h e H+ [extracellular space] + ser L e L-Serine [extracellular space] → h c H+ [cytosol] + ser L c L-Serine [cytosol]

74. h e+trp L e→h c+trp L c
   h e H+ [extracellular space] + trp L e L-Tryptophan [extracellular space] → h c H+ [cytosol] + trp L c L-Tryptophan [cytosol]

75. dad 2 e+h e→dad 2 c+h c
   h e H+ [extracellular space] + dad 2 e Deoxyadenosine [extracellular space] → h c H+ [cytosol] + dad 2 c Deoxyadenosine [cytosol]

76. chol e+h e→chol c+h c
   h e H+ [extracellular space] + chol e Choline C5H14NO [extracellular space] → h c H+ [cytosol] + chol c Choline C5H14NO [cytosol]

77. gln L e+h e→gln L c+h c
   h e H+ [extracellular space] + gln L e L-Glutamine [extracellular space] → h c H+ [cytosol] + gln L c L-Glutamine [cytosol]

78. gln L c→gln L m
   gln L c L-Glutamine [cytosol] → gln L m L-Glutamine [mitochondria]

79. h e+xan e→h c+xan c
   h e H+ [extracellular space] + xan e Xanthine [extracellular space] → h c H+ [cytosol] + xan c Xanthine [cytosol]
   Genes: WP_011680858

80. h e+thymd e→h c+thymd c
   thymd e Thymidine C10H14N2O5 [extracellular space] + h e H+ [extracellular space] → thymd c Thymidine C10H14N2O5 [cytosol] + h c H+ [cytosol]

81. thymd c⇌thymd m
   thymd c Thymidine C10H14N2O5 [cytosol] ⇌ thymd m Thymidine C10H14N2O5 [mitochondria]

82. glu L e+h e→glu L c+h c
   glu L e L-Glutamate [extracellular space] + h e H+ [extracellular space] → h c H+ [cytosol] + glu L c L-Glutamate [cytosol]

83. dcyt e+h e→dcyt c+h c
   h e H+ [extracellular space] + dcyt e Deoxycytidine [extracellular space] → h c H+ [cytosol] + dcyt c Deoxycytidine [cytosol]

84. h e+k e→h c+k c
   h e H+ [extracellular space] + k e Potassium [extracellular space] → h c H+ [cytosol] + k c Potassium [cytosol]
   Genes: WP_037623174

85. k e⇌k c
   k e Potassium [extracellular space] ⇌ k c Potassium [cytosol]
   Genes: WP_002946492

86. h e+ins e→h c+ins c
   h e H+ [extracellular space] + ins e Inosine [extracellular space] → h c H+ [cytosol] + ins c Inosine [cytosol]

87. h e+tyr L e→h c+tyr L c
   h e H+ [extracellular space] + tyr L e L-Tyrosine [extracellular space] → tyr L c L-Tyrosine [cytosol] + h c H+ [cytosol]

88. asn L e+h e→asn L c+h c
   asn L e L-Asparagine [extracellular space] + h e H+ [extracellular space] → h c H+ [cytosol] + asn L c L-Asparagine [cytosol]

89. asn L c⇌asn L x
   asn L c L-Asparagine [cytosol] ⇌ asn L x L-Asparagine [peroxisome/glyoxysome]

90. gsn e+h e→gsn c+h c
   h e H+ [extracellular space] + gsn e Guanosine [extracellular space] → h c H+ [cytosol] + gsn c Guanosine [cytosol]

91. gua e+h e→gua c+h c
   gua e Guanine [extracellular space] + h e H+ [extracellular space] → h c H+ [cytosol] + gua c Guanine [cytosol]

92. gua e⇌gua c
   gua e Guanine [extracellular space] ⇌ gua c Guanine [cytosol]

93. arg L e+h e→arg L c+h c
   arg L e L-Arginine [extracellular space] + h e H+ [extracellular space] → h c H+ [cytosol] + arg L c L-Arginine [cytosol]
   Genes: WP_014608109

94. arg L c⇌arg L x
   arg L c L-Arginine [cytosol] ⇌ arg L x L-Arginine [peroxisome/glyoxysome]

95. fum c+h e→h c+fum e
   fum c Fumarate [cytosol] + h e H+ [extracellular space] → h c H+ [cytosol] + fum e Fumarate [extracellular space]

96. fum e⇌fum c
   fum e Fumarate [extracellular space] ⇌ fum c Fumarate [cytosol]

97. h e+thr L e→h c+thr L c
   thr L e L-Threonine [extracellular space] + h e H+ [extracellular space] → thr L c L-Threonine [cytosol] + h c H+ [cytosol]

98. atp c+h2o c+no3 e→adp c+h c+no3 c+pi c
   atp c ATP C10H12N5O13P3 [cytosol] + h2o c H2O H2O [cytosol] + no3 e Nitrate [extracellular space] → pi c Phosphate [cytosol] + adp c ADP C10H12N5O10P2 [cytosol] + h c H+ [cytosol] + no3 c Nitrate [cytosol]
   Genes: WP_002945131 or WP_014621574 or WP_002949253 or WP_002949740 or WP_014621494 or WP_011681207 or WP_002946104 or WP_002951673 or WP_004197293 or WP_002891761 or WP_002949330 or WP_002953094 or WP_014621912 or WP_014621177 or WP_002950207

99. pi c⇌pi e
   pi c Phosphate [cytosol] ⇌ pi e Phosphate [extracellular space]

100. atp c+h2o c+pi e→adp c+h c+2.0pi c, EC 3.6.3.27
   pi e Phosphate [extracellular space] + atp c ATP C10H12N5O13P3 [cytosol] + h2o c H2O H2O [cytosol] → 2 pi c Phosphate [cytosol] + adp c ADP C10H12N5O10P2 [cytosol] + h c H+ [cytosol]
   Genes: WP_002945131 or WP_014621574 or WP_014621801 or WP_014607906 or WP_002950736 or WP_002950744 or WP_002949253 or WP_002949740 or WP_014621494 or WP_002947776 or WP_002952978 or WP_011681207 or WP_002949561 or WP_002946104 or WP_011681559 or WP_002951673 or WP_004197293 or WP_011225969 or WP_002891761 or WP_014621912 or WP_014621177 or WP_002950207

101. pi c⇌pi x
   pi c Phosphate [cytosol] ⇌ pi x Phosphate [peroxisome/glyoxysome]

102. cmp c⇌cmp n
   cmp c CMP C9H12N3O8P [cytosol] ⇌ cmp n CMP C9H12N3O8P [nucleus]

103. o2 e⇌o2 c
   o2 e O2 O2 [extracellular space] ⇌ o2 c O2 O2 [cytosol]

104. trpdox c⇌trpdox n
   trpdox c Oxidized tryparedoxin X [cytosol] ⇌ trpdox n Oxidized tryparedoxin X [nucleus]

105. nh3 c⇌nh3 e
   nh3 c Ammonia [cytosol] ⇌ nh3 e Ammonia [extracellular space]

106. atp c+h2o c+ser L e→adp c+h c+pi c+ser L c
   atp c ATP C10H12N5O13P3 [cytosol] + h2o c H2O H2O [cytosol] + ser L e L-Serine [extracellular space] → pi c Phosphate [cytosol] + adp c ADP C10H12N5O10P2 [cytosol] + h c H+ [cytosol] + ser L c L-Serine [cytosol]
   Genes: WP_002945131 or WP_014621574 or WP_014621801 or WP_014607906 or WP_014621868 or WP_002947774 or WP_002949740 or WP_014621493 or WP_014621494 or WP_004197224 or WP_002947776 or WP_011680672 or WP_011681207 or WP_014608117 or WP_014621880 or WP_002951673 or WP_014621881 or WP_014621912 or WP_014621177 or WP_011226459 or WP_014608509 or WP_014621312 or WP_014608483 or WP_002950744 or WP_002949253 or WP_011226301 or WP_002949561 or WP_002946104 or WP_011681559 or WP_004197293 or WP_014608375 or WP_002891761 or WP_014608374 or WP_002949330 or WP_002953094 or WP_002950207 or WP_002947634

107. gtp c⇌gtp n
   gtp c GTP C10H12N5O14P3 [cytosol] ⇌ gtp n GTP C10H12N5O14P3 [nucleus]

108. h2o c+pep c+man6pglyc e→3.0h c+man6pglyc c+pi c+pyr c
   man6pglyc e 2(alpha-D-Mannosyl-6-phosphate)-D-glycerate [extracellular space] + pep c Phosphoenolpyruvate [cytosol] + h2o c H2O H2O [cytosol] → pi c Phosphate [cytosol] + 3 h c H+ [cytosol] + man6pglyc c 2(alpha-D-Mannosyl-6-phosphate)-D-glycerate [cytosol] + pyr c Pyruvate [cytosol]

109. aa e⇌aa c
   aa e Acrylamide [extracellular space] ⇌ aa c Acrylamide [cytosol]

110. pep c+malt e→malt6p c+pyr c
   pep c Phosphoenolpyruvate [cytosol] + malt e Maltose C12H22O11 [extracellular space] → pyr c Pyruvate [cytosol] + malt6p c Maltose 6'-phosphate [cytosol]

111. ribflv_e⇌
   ribflv e Riboflavin C17H20N4O6 [extracellular space] ⇌ ribflv_e_Riboflavin C17H20N4O6_C17H20N4O6 [outside]

112. 23dappa e→23dappa c
   23dappa e 2,3-diaminopropionate [extracellular space] → 23dappa c 2,3-diaminopropionate [cytosol]

113. amp c⇌amp r
   amp c AMP C10H12N5O7P [cytosol] ⇌ amp r AMP C10H12N5O7P [endoplasmic reticulum]

114. pep c+tre e→pyr c+tre6p c, EC 2.7.1.69
   tre e Trehalose [extracellular space] + pep c Phosphoenolpyruvate [cytosol] → pyr c Pyruvate [cytosol] + tre6p c Alpha,alpha'-Trehalose 6-phosphate [cytosol]
   Genes: WP_014621104

115. nac e⇌nac c
   nac e Nicotinate [extracellular space] ⇌ nac c Nicotinate [cytosol]

116. pydxn e⇌pydxn c
   pydxn e Pyridoxine [extracellular space] ⇌ pydxn c Pyridoxine [cytosol]

117. ditp c⇌ditp n
   ditp c DITP(4-) [cytosol] ⇌ ditp n DITP(4-) [nucleus]

118. atp c+h2o c+asn L e→adp c+asn L c+h c+pi c
   asn L e L-Asparagine [extracellular space] + atp c ATP C10H12N5O13P3 [cytosol] + h2o c H2O H2O [cytosol] → pi c Phosphate [cytosol] + adp c ADP C10H12N5O10P2 [cytosol] + h c H+ [cytosol] + asn L c L-Asparagine [cytosol]
   Genes: WP_002945131 or WP_014621574 or WP_014621801 or WP_014607906 or WP_014621868 or WP_002947774 or WP_002949740 or WP_014621493 or WP_014621494 or WP_004197224 or WP_002947776 or WP_011680672 or WP_011681207 or WP_014608117 or WP_014621880 or WP_002951673 or WP_014621881 or WP_014621912 or WP_014621177 or WP_011226459 or WP_014608509 or WP_014621312 or WP_014608483 or WP_002950744 or WP_002949253 or WP_011226301 or WP_002949561 or WP_002946104 or WP_011681559 or WP_004197293 or WP_014608375 or WP_002891761 or WP_014608374 or WP_002949330 or WP_002953094 or WP_002950207 or WP_002947634

119. atp c+h2o c+co1dam e→adp c+pi c+co1dam c
   co1dam e Cob(I)yrinate a,c diamide [extracellular space] + atp c ATP C10H12N5O13P3 [cytosol] + h2o c H2O H2O [cytosol] → pi c Phosphate [cytosol] + adp c ADP C10H12N5O10P2 [cytosol] + co1dam c Cob(I)yrinate a,c diamide [cytosol]

120. atp c+h2o c+glyb e→adp c+glyb c+h c+pi c
   glyb e Glycine betaine [extracellular space] + atp c ATP C10H12N5O13P3 [cytosol] + h2o c H2O H2O [cytosol] → pi c Phosphate [cytosol] + adp c ADP C10H12N5O10P2 [cytosol] + h c H+ [cytosol] + glyb c Glycine betaine [cytosol]

121. 13dpg x→13dpg c
   13dpg_x_3-Phospho-D-glyceroyl phosphate [peroxisome/glyoxysome] → 13dpg c 3-Phospho-D-glyceroyl phosphate [cytosol]

122. isobuta c→isobuta e
   isobuta c Isobutyric acid [cytosol] → isobuta e Isobutyric acid [extracellular space]

123. isobuta_e⇌
   isobuta e Isobutyric acid [extracellular space] → isobuta_e_Isobutyric acid_C4H8O2 [outside]

124. m2but c→m2but e
   m2but c 2-Methylbutyric acid [cytosol] → m2but e 2-Methylbutyric acid [extracellular space]

125. m2but_e⇌
   m2but e 2-Methylbutyric acid [extracellular space] → m2but_e_2-Methylbutyric acid_C5H10O2 [outside]

126. xyl D e⇌xyl D c
   xyl D e D-Xylose [extracellular space] ⇌ xyl D c D-Xylose [cytosol]

127. gthrd_e⇌
   gthrd e Reduced glutathione [extracellular space] → gthrd_e_Reduced glutathione_C10H16N3O6S [outside]

128. g3p_e⇌
   g3p e Glyceraldehyde 3-phosphate [extracellular space] → g3p_e_Glyceraldehyde 3-phosphate_C3H9O6P [outside]

129. atp c+h2o c+lys L e→adp c+h c+lys L c+pi c, EC 3.6.3.21
   lys L e L-Lysine [extracellular space] + atp c ATP C10H12N5O13P3 [cytosol] + h2o c H2O H2O [cytosol] → pi c Phosphate [cytosol] + adp c ADP C10H12N5O10P2 [cytosol] + h c H+ [cytosol] + lys L c L-Lysine [cytosol]
   Genes: WP_002945131 or WP_014621574 or WP_014621801 or WP_014607906 or WP_014621868 or WP_002947774 or WP_002949740 or WP_014621493 or WP_014621494 or WP_004197224 or WP_002947776 or WP_011680672 or WP_011681207 or WP_014608117 or WP_014621880 or WP_002951673 or WP_014621881 or WP_014621912 or WP_014621177 or WP_011226459 or WP_014608509 or WP_014621312 or WP_014608483 or WP_002950744 or WP_002949253 or WP_011226301 or WP_002949561 or WP_002946104 or WP_011681559 or WP_004197293 or WP_014608375 or WP_002891761 or WP_014608374 or WP_002949330 or WP_002953094 or WP_002950207 or WP_002947634

130. atp c+h2o c+pro L e→adp c+h c+pi c+pro L c
   pro L e L-Proline [extracellular space] + atp c ATP C10H12N5O13P3 [cytosol] + h2o c H2O H2O [cytosol] → pi c Phosphate [cytosol] + adp c ADP C10H12N5O10P2 [cytosol] + h c H+ [cytosol] + pro L c L-Proline [cytosol]
   Genes: WP_002945131 or WP_014621574 or WP_014621801 or WP_014607906 or WP_014621868 or WP_002947774 or WP_002949740 or WP_014621493 or WP_014621494 or WP_004197224 or WP_002947776 or WP_011680672 or WP_011681207 or WP_014608117 or WP_014621880 or WP_002951673 or WP_014621881 or WP_014621912 or WP_014621177 or WP_011226459 or WP_014608509 or WP_014621312 or WP_014608483 or WP_002950744 or WP_002949253 or WP_011226301 or WP_002949561 or WP_002946104 or WP_011681559 or WP_004197293 or WP_014608375 or WP_002891761 or WP_014608374 or WP_002949330 or WP_002953094 or WP_002950207 or WP_002947634

131. b D glucose e→b D glucose c
   b_D_glucose_e_B DASH D DASH glucose c [extracellular space] → b_D_glucose_c_B DASH D DASH glucose c [cytosol]

132. b D glucose c⇌b D glucose x
   b_D_glucose_c_B DASH D DASH glucose c [cytosol] ⇌ b_D_glucose_x_B DASH D DASH glucose c [peroxisome/glyoxysome]

133. mevR e⇌mevR c
   mevR e (R)-mevalonate [extracellular space] ⇌ mevR c (R)-mevalonate [cytosol]

134. trpdrd c⇌trpdrd n
   trpdrd c Reduced tryparedoxin XH2 [cytosol] ⇌ trpdrd n Reduced tryparedoxin XH2 [nucleus]

135. m4po c→m4po e
   m4po c 4-methylphenol [cytosol] → m4po e 4-methylphenol [extracellular space]

136. 12dgr LM c⇌12dgr LM r
   12dgr LM c 1 2 Diacylglycerol L major C3840H6924O500 [cytosol] ⇌ 12dgr LM r 1 2 Diacylglycerol L major C3840H6924O500 [endoplasmic reticulum]

137. 2ameph e→2ameph c
   2ameph e 2-Aminoethylphosphonate [extracellular space] → 2ameph c 2-Aminoethylphosphonate [cytosol]

138. slnt e→slnt c
   slnt e Selenite [extracellular space] → slnt c Selenite [cytosol]

139. atp c+h2o c+ni2 e→adp c+h c+ni2 c+pi c, EC 3.6.3.24
   ni2 e Nickel [extracellular space] + atp c ATP C10H12N5O13P3 [cytosol] + h2o c H2O H2O [cytosol] → pi c Phosphate [cytosol] + adp c ADP C10H12N5O10P2 [cytosol] + h c H+ [cytosol] + ni2 c Nickel [cytosol]

140. o2 c⇌o2 m
   o2 c O2 O2 [cytosol] ⇌ o2 m O2 O2 [mitochondria]

141. atp c+h2o c+ppat e→adp c+h c+pi c+ppat c
   atp c ATP C10H12N5O13P3 [cytosol] + h2o c H2O H2O [cytosol] + ppat e Phosphonate [extracellular space] → pi c Phosphate [cytosol] + adp c ADP C10H12N5O10P2 [cytosol] + h c H+ [cytosol] + ppat c Phosphonate [cytosol]
   Genes: WP_002945131 or WP_014608509 or WP_014621574 or WP_014621312 or WP_014608483 or WP_002950744 or WP_002949253 or WP_002949740 or WP_014621494 or WP_011681207 or WP_011226301 or WP_002949561 or WP_004197293 or WP_002951673 or WP_002891761 or WP_014621912 or WP_002953094 or WP_014621177 or WP_011226459 or WP_002950207 or WP_002947634

142. fe3_e⇌
   fe3 e Iron (Fe3+) [extracellular space] ⇌ fe3_e_Iron (Fe3+)_Fe [outside]

143. adp c+atp m⇌atp c+adp m, EC 2.7.4.6
   adp c ADP C10H12N5O10P2 [cytosol] + atp m ATP C10H12N5O13P3 [mitochondria] ⇌ atp c ATP C10H12N5O13P3 [cytosol] + adp m ADP C10H12N5O10P2 [mitochondria]

144. dttp c⇌dttp n
   dttp c DTTP C10H13N2O14P3 [cytosol] ⇌ dttp n DTTP C10H13N2O14P3 [nucleus]

145. dtbt e→dtbt c+h c
   dtbt e Dethiobiotin [extracellular space] → h c H+ [cytosol] + dtbt c Dethiobiotin [cytosol]

146. udp c⇌udp n
   udp c UDP C9H11N2O12P2 [cytosol] ⇌ udp n UDP C9H11N2O12P2 [nucleus]

147. no_e⇌
   no e Nitric oxide [extracellular space] → no_e_Nitric oxide_NO [outside]

148. acald e⇌acald c
   acald e Acetaldehyde [extracellular space] ⇌ acald c Acetaldehyde [cytosol]

149. arbt_e⇌
   arbt e Arbutin C12H16O7 [extracellular space] → arbt_e_Arbutin C12H16O7_C12H16O7 [outside]

150. udpgal c⇌udpgal x
   udpgal c UDPgalactose [cytosol] ⇌ udpgal x UDPgalactose [peroxisome/glyoxysome]

151. thm e⇌thm c
   thm e Thiamin [extracellular space] ⇌ thm c Thiamin [cytosol]

152. udpg c⇌udpg x
   udpg c UDPglucose [cytosol] ⇌ udpg x UDPglucose [peroxisome/glyoxysome]

153. pyr x→pyr c
   pyr x Pyruvate [peroxisome/glyoxysome] → pyr c Pyruvate [cytosol]

154. pep c+acgam e→acgam6p c+pyr c
   acgam e N-Acetyl-D-glucosamine [extracellular space] + pep c Phosphoenolpyruvate [cytosol] → pyr c Pyruvate [cytosol] + acgam6p c N-Acetyl-D-glucosamine 6-phosphate [cytosol]
   Genes: WP_014621952

155. fe2 e⇌fe2 c
   fe2 e Fe2+ mitochondria [extracellular space] ⇌ fe2 c Fe2+ mitochondria [cytosol]
   Genes: WP_014621347 or WP_002951901 or WP_011226406

156. zn2 c←zn2 e
   zn2 e Zinc [extracellular space] → zn2 c Zinc [cytosol]
   Genes: WP_002951901 or WP_011226406

157. nh4 e⇌nh4 c
   nh4 e Ammonium [extracellular space] ⇌ nh4 c Ammonium [cytosol]

158. nh4 c⇌nh4 m
   nh4 c Ammonium [cytosol] ⇌ nh4 m Ammonium [mitochondria]

159. atp c+h2o c+ca2 e→adp c+ca2 c+h c+pi c, EC 3.6.3.8
   ca2 e Calcium [extracellular space] + atp c ATP C10H12N5O13P3 [cytosol] + h2o c H2O H2O [cytosol] → pi c Phosphate [cytosol] + adp c ADP C10H12N5O10P2 [cytosol] + h c H+ [cytosol] + ca2 c Calcium [cytosol]
   Genes: WP_014621662 or WP_014621434

160. a5pn c→a5pn e
   a5pn c 5-aminopentanoate [cytosol] → a5pn e 5-aminopentanoate [extracellular space]

161. atp c+h2o c+chol e→adp c+chol c+h c+pi c
   atp c ATP C10H12N5O13P3 [cytosol] + h2o c H2O H2O [cytosol] + chol e Choline C5H14NO [extracellular space] → pi c Phosphate [cytosol] + adp c ADP C10H12N5O10P2 [cytosol] + h c H+ [cytosol] + chol c Choline C5H14NO [cytosol]

162. pep c+arbt e→arbt6p c+pyr c
   arbt e Arbutin C12H16O7 [extracellular space] + pep c Phosphoenolpyruvate [cytosol] → arbt6p c Arbutin 6-phosphate [cytosol] + pyr c Pyruvate [cytosol]

163. glyb_e⇌
   glyb e Glycine betaine [extracellular space] → glyb_e_Glycine betaine_C5H11NO2 [outside]

164. ACP c⇌ACP m
   ACP c Acyl carrier protein [cytosol] ⇌ ACP m Acyl carrier protein [mitochondria]

165. sucr_e⇌
   sucr e Sucrose C12H22O11 [extracellular space] → sucr_e_Sucrose C12H22O11_C12H22O11 [outside]

166. pep c+gam e→gam6p c+pyr c
   gam e D-Glucosamine [extracellular space] + pep c Phosphoenolpyruvate [cytosol] → gam6p c D-Glucosamine 6-phosphate [cytosol] + pyr c Pyruvate [cytosol]
   Genes: WP_014621952

167. h2o e⇌h2o c
   h2o e H2O H2O [extracellular space] ⇌ h2o c H2O H2O [cytosol]

168. atp c+h2o c+na1 e→adp c+h c+na1 c+pi c
   na1 e Sodium [extracellular space] + atp c ATP C10H12N5O13P3 [cytosol] + h2o c H2O H2O [cytosol] → pi c Phosphate [cytosol] + adp c ADP C10H12N5O10P2 [cytosol] + h c H+ [cytosol] + na1 c Sodium [cytosol]
   Genes: WP_002945131 or WP_002947774 or WP_002950744 or WP_002949253 or WP_002949740 or WP_011226301 or WP_011681207 or WP_002946104 or WP_002951673 or WP_004197293 or WP_002891761 or WP_011681524 or WP_014621177 or WP_011226459 or WP_002950207

169. raffin_e⇌
   raffin e Raffinose C18H32O16 [extracellular space] → raffin_e_Raffinose C18H32O16_C18H32O16 [outside]

170. atp c+h2o c+tyr L e→adp c+h c+pi c+tyr L c
   atp c ATP C10H12N5O13P3 [cytosol] + h2o c H2O H2O [cytosol] + tyr L e L-Tyrosine [extracellular space] → pi c Phosphate [cytosol] + adp c ADP C10H12N5O10P2 [cytosol] + tyr L c L-Tyrosine [cytosol] + h c H+ [cytosol]
   Genes: WP_002945131 or WP_014621574 or WP_014621801 or WP_014607906 or WP_014621868 or WP_002947774 or WP_002949740 or WP_014621493 or WP_014621494 or WP_004197224 or WP_002947776 or WP_011680672 or WP_011681207 or WP_014608117 or WP_014621880 or WP_002951673 or WP_014621881 or WP_014621912 or WP_014621177 or WP_011226459 or WP_014608509 or WP_014621312 or WP_014608483 or WP_002950744 or WP_002949253 or WP_011226301 or WP_002949561 or WP_002946104 or WP_011681559 or WP_004197293 or WP_014608375 or WP_002891761 or WP_014608374 or WP_002949330 or WP_002953094 or WP_002950207 or WP_002947634

171. ru5p L c⇌ru5p L x
   ru5p L c L-Ribulose 5-phosphate [cytosol] ⇌ ru5p__L_x_L-Ribulose 5-phosphate [peroxisome/glyoxysome]

172. atp c+h2o c+zn2 e→adp c+h c+pi c+zn2 c, EC 3.6.3.5
   zn2 e Zinc [extracellular space] + atp c ATP C10H12N5O13P3 [cytosol] + h2o c H2O H2O [cytosol] → pi c Phosphate [cytosol] + adp c ADP C10H12N5O10P2 [cytosol] + h c H+ [cytosol] + zn2 c Zinc [cytosol]
   Genes: WP_014621884

173. 3mgcoa c⇌3mgcoa m
   3mgcoa c 3-Methylglutaconyl-CoA [cytosol] ⇌ 3mgcoa m 3-Methylglutaconyl-CoA [mitochondria]

174. isocap c→isocap e
   isocap c Isocaproate [cytosol] → isocap e Isocaproate [extracellular space]

175. hmgcoa c⇌hmgcoa x
   hmgcoa c Hydroxymethylglutaryl CoA C27H39N7O20P3S [cytosol] ⇌ hmgcoa x Hydroxymethylglutaryl CoA C27H39N7O20P3S [peroxisome/glyoxysome]